2702.171 (emmamglass/Gardnerella_Pangenome): Galactose metabolism
Organism: Gardnerella vaginalis
4 reactions and 6 genes.
The model file names no subsystems; reactions are grouped by the subsystem or pathway that their identifiers have in BiGG, VMH, KEGG or MetaCyc, so a group may be only a fragment of its pathway.
Identifiers like gwc:GWCH70_0704 are KEGG genes, often of other species, which seem to stand in for this genome's matching genes.

1. Sucrose Alpha-Glucohydrolase, EC 3.2.1.10, 3.2.1.20, 3.2.1.26
   Sucrose + H2O <=> D-Fructose + ALPHA-D-GLUCOSE  (cytosol)
   Genes: gwc:GWCH70_0704 or gva:HMPREF0424_1332

2. 4-epimerase, EC 5.1.3.2
   UDP-glucose <=> UDP-galactose  (cytosol)
   Genes: gva:HMPREF0424_1119

3. UDP-D-galactopyranose furanomutase, EC 5.4.99.9
   UDP-galactose <=> UDP-D-galacto-1,4-furanose  (cytosol)
   Genes: gva:HMPREF0424_1179 or lacy:A4V08_23345

4. Galactan Galactohydrolase, EC 3.2.1.145, 3.2.1.23
   H2O => beta D-Galactose  (cytosol)
   Genes: arh:AHiyo8_44430

Genes: gwc:GWCH70_0704, gva:HMPREF0424_1332, gva:HMPREF0424_1119, gva:HMPREF0424_1179, lacy:A4V08_23345, arh:AHiyo8_44430